Riboflavin metabolism in Yarrowia lipolytica
Subsystem of Genome-scale model of Yarrowia lipolytica W29 (yhong075-sketch/iyali26_gem), a genome-scale metabolic model of Yarrowia lipolytica. It holds 11 reactions and 15 genes.

reaction | equation | compartment | EC | gene rule | PMID
3,4-dihydroxy-2-butanone-4-phosphate synthase | D-ribulose 5-phosphate => formate + 2-hydroxy-3-oxobutyl phosphate | cytoplasm | 4.1.99.12 | YALI1_B12042g [YALI1B12042g] | -
riboflavin synthase | 2-hydroxy-3-oxobutyl phosphate + 5-amino-6-(D-ribitylamino)uracil => 2 H2O + phosphate + 6,7-dimethyl-8-(1-D-ribityl)lumazine | cytoplasm | 2.5.1.78 | YALI1_A12284g [YALI1A12284g] | -
riboflavin synthase | 2 6,7-dimethyl-8-(1-D-ribityl)lumazine => riboflavin + 5-amino-6-(D-ribitylamino)uracil | cytoplasm | 2.5.1.9 | YALI1_C01520g [YALI1C01520g] | -
riboflavin kinase | ATP + riboflavin => ADP + FMN | cytoplasm | 2.7.1.26 | COBRAProtein603 [YALI1B02806g] | -
FMN adenylyltransferase | ATP + FMN => diphosphate + FAD | cytoplasm | 2.7.7.2 | YALI1_D33889g [YALI1D33889g] | -
acid phosphatase (secreted) | FMN + H2O => phosphate + riboflavin | extracellular | 3.1.3.2 | YALI1_C09285g [YALI1C09285g] or (YALI1_A12688g [YALI1A12688g] and COBRAProtein92 [YALI1E32054g] and YALI1_E38701g [YALI1E38701g] and COBRAProtein94 [YALI1E41893g] and YALI1_F30289g [YALI1F30289g] and YALI1_F33143g [YALI1F33143g]) | -
GTP cyclohydrolase II | 3 H2O + GTP => 2 H+_p+1 + formate + 2,5-diamino-4-hydroxy-6-(5-phosphoribosylamino)pyrimidine + diphosphate | cytoplasm | 3.5.4.25 | YALI1_E02885g [YALI1E02885g] | -
2,5-diamino-6-ribosylamino-4(3H)-pyrimidinone 5'-phosphate reductase (NADPH) | 3 H+_p+1 + 2,5-diamino-4-hydroxy-6-(5-phosphoribosylamino)pyrimidine + NADPH => 2,5-diamino-6-(5-phosphono)ribitylamino-4(3H)-pyrimidinone + NADP(+)_C21H28N7O17P3 | cytoplasm | 1.1.1.302 | YALI1_D08339g [YALI1D08339g] | -
2,5-diamino-6-ribitylamino-4(3H)-pyrimidinone 5'-phosphate deaminase | H2O + 2,5-diamino-6-(5-phosphono)ribitylamino-4(3H)-pyrimidinone => 2 H+_p+1 + 5-amino-6-(5-phosphoribitylamino)uracil + ammonium | cytoplasm | 3.5.4.-, 5.4.99.28 | YALI1_F16069g [YALI1F16069g] | -
riboflavin kinase | ATP + riboflavin => ADP + FMN | mitochondria | 2.7.1.26 | COBRAProtein603 [YALI1B02806g] | -
FMN adenylyltransferase | ATP + FMN => diphosphate + FAD | mitochondria | 2.7.7.2 | - | -